Butanoate metabolism in an organism that the file does not name
Subsystem of OptFlux repository model iSS884, a genome-scale metabolic model of an organism that the file does not name. It holds 1 reaction.

reaction | equation | compartment | EC | gene rule | PMID
r1039: Acetoacetate:CoA ligase (AMP-forming) | Acetoacetate_C4H6O3 + CoA_C21H36N7O16P3S + ATP_C10H16N5O13P3 <=> Diphosphate_P2H4O7 + Acetoacetyl-CoA_C25H40N7O18P3S + AMP_C10H14N5O7P | mitochondria | - | - | -